Lactobacillus salivarius strain JCM 1047 (Tjmoutinho/Lactobacillus): One carbon pool by folate
Organism: Ligilactobacillus salivarius
10 reactions and 6 genes.
The model file names no subsystems; reactions are grouped by the subsystem or pathway that their identifiers have in BiGG, VMH, KEGG or MetaCyc, so a group may be only a fragment of its pathway.

- NADP + 5-10-Methylenetetrahydrofolate <=> NADPH + 5-10-Methenyltetrahydrofolate in the cytosol. 5,10-methylenetetrahydrofolate:NADP+ oxidoreductase (EC 1.5.1.5), encoded by 1624__SBML_DOT2SBML_DOT__peg_._300 and 1624__SBML_DOT2SBML_DOT__peg_._300.
- H2O + 5-10-Methenyltetrahydrofolate <=> H+ + 10-Formyltetrahydrofolate in the cytosol. 5,10-Methenyltetrahydrofolate 5-hydrolase(decyclizing) (EC 3.5.4.9), encoded by 1624__SBML_DOT2SBML_DOT__peg_._673 or (1624__SBML_DOT2SBML_DOT__peg_._300 and 1624__SBML_DOT2SBML_DOT__peg_._300).
- ATP + Formate + Tetrahydrofolate <=> ADP + Phosphate + 10-Formyltetrahydrofolate in the cytosol. Formate:tetrahydrofolate ligase (ADP-forming) (EC 6.3.4.3), encoded by 1624__SBML_DOT2SBML_DOT__peg_._673.
- 2 H+ + Tetrahydrofolate + N-Formyl-GAR <=> H2O + 5-10-Methenyltetrahydrofolate + GAR in the cytosol. rxn03005 (EC 2.1.2.2), encoded by 1624__SBML_DOT2SBML_DOT__peg_._457.
- H2O + 5-10-Methenyltetrahydrofolate <=> H+ + 5-Formyltetrahydrofolate in the cytosol. S-Aminomethyldihydrolipoylprotein:(6S)-tetrahydrofolate aminomethyltransferase (ammonia-forming) (EC 2.1.2.10), encoded by 1624__SBML_DOT2SBML_DOT__peg_._457.
- L-Glutamate + 5-Formyltetrahydrofolate <=> H+ + Tetrahydrofolate + N-Formyl-L-glutamate in the cytosol. 5-Formyltetrahydrofolate:L-glutamate N-formiminotransferase (EC 2.1.2.5), encoded by 1624__SBML_DOT2SBML_DOT__peg_._385.
- NADP + Tetrahydrofolate <=> NADPH + H+ + Dihydrofolate in the cytosol. 5,6,7,8-Tetrahydrofolate:NADP+ oxidoreductase (EC 1.5.1.3), encoded by 1624__SBML_DOT2SBML_DOT__peg_._497.
- NADP + Dihydrofolate <=> NADPH + H+ + Folate in the cytosol. Dihydrofolate:NADP+ oxidoreductase (EC 1.5.1.3), encoded by 1624__SBML_DOT2SBML_DOT__peg_._497.
- ATP + 5-Formyltetrahydrofolate => ADP + Phosphate + 5-10-Methenyltetrahydrofolate in the cytosol. 5-Formyltetrahydrofolate cyclo-ligase (ADP-forming) (EC 6.3.3.2), encoded by 1624__SBML_DOT2SBML_DOT__peg_._315.
- NADPH + H+ + 5-10-Methylenetetrahydrofolate => NADP + 5-Methyltetrahydrofolate in the cytosol. 5-methyltetrahydrofolate:NADP+ oxidoreductase (EC 1.5.1.20), no gene assigned.